Pathway: Carbon metabolism - Helicobacter cinaedi CCUG 18818 = ATCC BAA-847
KEGG pathway hcb01200
Organism: Helicobacter cinaedi CCUG 18818 = ATCC BAA-847 (Prokaryotes > Bacteria > Campylobacterota > Helicobacter)
Derived from the reference map by orthology, which does not show that the pathway is active here.
Class: Pathway map

Citrate cycle, first carbon oxidation, oxaloacetate => 2-oxoglutarate (module M00010, complete in this genome)
(1) Oxaloacetate + Acetyl-CoA <=> Citrate. Citrate + CoA <=> Acetyl-CoA + H2O + Oxaloacetate (R00351, EC 2.3.3.1, 2.3.3.5). Catalysed by citrate synthase: gltA (HCBAA847_0483); 2-methylcitrate synthase: HCBAA847_1785.
(2) Citrate => Isocitrate. Citrate <=> cis-Aconitate + H2O (R01325, EC 4.2.1.3). Catalysed by aconitate hydratase 2 / 2-methylisocitrate dehydratase: HCBAA847_1087. Then: Isocitrate <=> cis-Aconitate + H2O (R01900, EC 4.2.1.3). Catalysed by aconitate hydratase 2 / 2-methylisocitrate dehydratase: HCBAA847_1087. Alternatively: Citrate <=> Isocitrate (R01324, EC 4.2.1.3). Catalysed by aconitate hydratase 2 / 2-methylisocitrate dehydratase: HCBAA847_1087.
(3) Isocitrate => 2-Oxoglutarate. Isocitrate + NADP+ <=> Oxalosuccinate + NADPH + H+ (R01899, EC 1.1.1.42). Catalysed by isocitrate dehydrogenase: HCBAA847_2314. Then: Oxalosuccinate <=> 2-Oxoglutarate + CO2 (R00268, EC 1.1.1.42). Catalysed by isocitrate dehydrogenase: HCBAA847_2314. Alternatively: Isocitrate + NADP+ <=> 2-Oxoglutarate + CO2 + NADPH + H+ (R00267, EC 1.1.1.42). Catalysed by isocitrate dehydrogenase: HCBAA847_2314.

Cysteine biosynthesis, serine => cysteine (module M00021, complete in this genome)
(1) L-Serine => O-Acetyl-L-serine. L-Serine + Acetyl-CoA <=> O-Acetyl-L-serine + CoA (R00586, EC 2.3.1.30). Catalysed by serine O-acetyltransferase: HCBAA847_0745, HCBAA847_0851, cysE (HCBAA847_2263).
(2) O-Acetyl-L-serine + Hydrogen sulfide => L-Cysteine. O-Acetyl-L-serine + Hydrogen sulfide <=> L-Cysteine + Acetate (R00897, EC 2.5.1.47). Catalysed by cysteine synthase: cysK_2 (HCBAA847_0384), cysK_1 (HCBAA847_0790).

Phosphate acetyltransferase-acetate kinase pathway, acetyl-CoA => acetate (module M00579, complete in this genome)
(1) Acetyl-CoA <=> Acetyl phosphate. Acetyl-CoA + Orthophosphate <=> CoA + Acetyl phosphate (R00230, EC 2.3.1.8). Catalysed by phosphate acetyltransferase: pta (HCBAA847_2184).
(2) Acetyl phosphate <=> Acetate. ATP + Acetate <=> ADP + Acetyl phosphate (R00315, EC 2.7.2.1). Catalysed by acetate kinase: ackA (HCBAA847_2183).

CAM (Crassulacean acid metabolism), dark (module M00168, complete in this genome)
(1) Phosphoenolpyruvate + CO2 => Oxaloacetate. Orthophosphate + Oxaloacetate <=> H2O + Phosphoenolpyruvate + CO2 (R00345, EC 4.1.1.31). Catalysed by phosphoenolpyruvate carboxylase: ppc (HCBAA847_2306).
(2) Oxaloacetate <=> (S)-Malate. (S)-Malate + NAD+ <=> Oxaloacetate + NADH + H+ (R00342, EC 1.1.1.37). Catalysed by malate dehydrogenase: mdh (HCBAA847_1811).

Reductive pentose phosphate cycle (Calvin cycle) (module M00165, partly present)
(1) CO2 + D-Ribulose 1,5-bisphosphate => 3-Phospho-D-glycerate. Reaction R00024. No gene is listed for this step.
(2) 3-Phospho-D-glycerate <=> 3-Phospho-D-glyceroyl phosphate. ATP + 3-Phospho-D-glycerate <=> ADP + 3-Phospho-D-glyceroyl phosphate (R01512, EC 2.7.2.3). Catalysed by phosphoglycerate kinase: pgk (HCBAA847_0562).
(3) 3-Phospho-D-glyceroyl phosphate <=> D-Glyceraldehyde 3-phosphate. D-Glyceraldehyde 3-phosphate + Orthophosphate + NAD+ <=> 3-Phospho-D-glyceroyl phosphate + NADH + H+ (R01061, EC 1.2.1.12). Catalysed by glyceraldehyde 3-phosphate dehydrogenase (phosphorylating): gap_1 (HCBAA847_0004), HCBAA847_1717.
(4) D-Glyceraldehyde 3-phosphate <=> Glycerone phosphate (R01015, EC 5.3.1.1). Catalysed by triosephosphate isomerase (TIM): tpiA (HCBAA847_2189).
(5) D-Glyceraldehyde 3-phosphate + Glycerone phosphate <=> D-Fructose 1,6-bisphosphate. D-Fructose 1,6-bisphosphate <=> Glycerone phosphate + D-Glyceraldehyde 3-phosphate (R01068, EC 4.1.2.13). Catalysed by fructose-bisphosphate aldolase, class II: fba (HCBAA847_0736).
(6) D-Fructose 1,6-bisphosphate => D-Fructose 6-phosphate. D-Fructose 1,6-bisphosphate + H2O <=> D-Fructose 6-phosphate + Orthophosphate (R00762, EC 3.1.3.11). Catalysed by fructose-1,6-bisphosphatase I: fbp (HCBAA847_0446).
(7) D-Fructose 6-phosphate + D-Glyceraldehyde 3-phosphate <=> D-Erythrose 4-phosphate + D-Xylulose 5-phosphate (R01067, EC 2.2.1.1). Catalysed by transketolase: tktA (HCBAA847_1167), HCBAA847_1232, HCBAA847_1233.
(8) D-Erythrose 4-phosphate + Glycerone phosphate => Sedoheptulose 1,7-bisphosphate. Sedoheptulose 1,7-bisphosphate <=> Glycerone phosphate + D-Erythrose 4-phosphate (R01829, EC 4.1.2.13). Catalysed by fructose-bisphosphate aldolase, class II: fba.
(9) From the product of step 7: D-Erythrose 4-phosphate + D-Fructose 6-phosphate <=> Sedoheptulose 7-phosphate + D-Glyceraldehyde 3-phosphate. Reaction R08575. No gene is listed for this step.
(10) From the product of step 8: Sedoheptulose 1,7-bisphosphate => Sedoheptulose 7-phosphate. Reaction R01845. No gene is listed for this step.
(11) Sedoheptulose 7-phosphate + D-Glyceraldehyde 3-phosphate <=> D-Ribose 5-phosphate + D-Xylulose 5-phosphate (R01641, EC 2.2.1.1). Catalysed by transketolase: tktA, HCBAA847_1232, HCBAA847_1233.
(12) D-Ribose 5-phosphate <=> D-Ribulose 5-phosphate (R01056, EC 5.3.1.6). Catalysed by ribose 5-phosphate isomerase B: rpiB (HCBAA847_0721).
(13) From the product of step 11: D-Xylulose 5-phosphate <=> D-Ribulose 5-phosphate. D-Ribulose 5-phosphate <=> D-Xylulose 5-phosphate (R01529, EC 5.1.3.1). Catalysed by ribulose-phosphate 3-epimerase: rpe (HCBAA847_0448).
(14) D-Ribulose 5-phosphate => D-Ribulose 1,5-bisphosphate. Reaction R01523. No gene is listed for this step.

Reductive citrate cycle (Arnon-Buchanan cycle) (module M00173, partly present)
(1) Acetyl-CoA <=> Pyruvate. 2 Reduced ferredoxin + Acetyl-CoA + CO2 + 2 H+ <=> 2 Oxidized ferredoxin + Pyruvate + CoA (R01196, EC 1.2.7.1, 1.2.7.11). Catalysed by pyruvate ferredoxin oxidoreductase alpha subunit: HCBAA847_0405; pyruvate ferredoxin oxidoreductase beta subunit: porB (HCBAA847_0406); pyruvate ferredoxin oxidoreductase delta subunit: HCBAA847_0404; pyruvate ferredoxin oxidoreductase gamma subunit: HCBAA847_0403; 2-oxoglutarate/2-oxoacid ferredoxin oxidoreductase subunit alpha: oorA (HCBAA847_1813); 2-oxoglutarate/2-oxoacid ferredoxin oxidoreductase subunit beta: oorB (HCBAA847_1814). Alternatively: Pyruvate + CoA + Oxidized flavodoxin <=> Acetyl-CoA + CO2 + Reduced flavodoxin (R10866, EC 1.2.8.1). Catalysed by pyruvate synthase (flavodoxin) subunit A: HCBAA847_0405; pyruvate synthase (flavodoxin) subunit B: porB; pyruvate synthase (flavodoxin) subunit C: HCBAA847_0403; pyruvate synthase (flavodoxin) subunit D: HCBAA847_0404.
(2) Pyruvate => Phosphoenolpyruvate. ATP + Pyruvate + H2O <=> AMP + Phosphoenolpyruvate + Orthophosphate (R00199, EC 2.7.9.2). Catalysed by pyruvate, water dikinase: ppsA (HCBAA847_1053).
(3) Phosphoenolpyruvate => Oxaloacetate. Reaction R00345 (ppc), as in step 1 of module M00168.
- Alternative to steps 2-3: Pyruvate => Oxaloacetate. ATP + Pyruvate + HCO3- <=> ADP + Orthophosphate + Oxaloacetate (R00344, EC 6.4.1.1). Catalysed by pyruvate carboxylase subunit A: HCBAA847_1014; pyruvate carboxylase subunit B: pycB (HCBAA847_0885).
(4) Oxaloacetate <=> (S)-Malate. Reaction R00342 (mdh), as in step 2 of module M00168.
(5) (S)-Malate <=> Fumarate. (S)-Malate <=> Fumarate + H2O (R01082, EC 4.2.1.2). Catalysed by fumarate hydratase subunit alpha: HCBAA847_0869; fumarate hydratase subunit beta: HCBAA847_0870.
(6) Fumarate <=> Succinate. Reaction R02164 or R00402. No gene is listed for this step.
(7) Succinate <=> Succinyl-CoA. Reaction R00405. No gene is listed for this step.
(8) Succinyl-CoA <=> 2-Oxoglutarate. 2 Reduced ferredoxin + Succinyl-CoA + CO2 + 2 H+ <=> 2 Oxidized ferredoxin + 2-Oxoglutarate + CoA (R01197, EC 1.2.7.11, 1.2.7.3). Catalysed by 2-oxoglutarate/2-oxoacid ferredoxin oxidoreductase subunit alpha: oorA; 2-oxoglutarate/2-oxoacid ferredoxin oxidoreductase subunit beta: oorB; 2-oxoglutarate ferredoxin oxidoreductase subunit delta: oorD (HCBAA847_1812); 2-oxoglutarate ferredoxin oxidoreductase subunit gamma: oorC (HCBAA847_1815).
(9) 2-Oxoglutarate <=> Isocitrate. Reaction R00267 (HCBAA847_2314), as in step 3 of module M00010.
(10) Isocitrate => cis-Aconitate. Reaction R01900 (HCBAA847_1087), as in step 2 of module M00010.
(11) cis-Aconitate => Citrate. Reaction R01325 (HCBAA847_1087), as in step 2 of module M00010.
(12) Citrate => (3S)-Citryl-CoA. Reaction R01322. No gene is listed for this step.
(13) (3S)-Citryl-CoA => Oxaloacetate + Acetyl-CoA. Reaction R00354. No gene is listed for this step.

Glycolysis (Embden-Meyerhof pathway), glucose => pyruvate (module M00001, partly present)
(1) alpha-D-Glucose => alpha-D-Glucose 6-phosphate. Reaction R01786 or R02189 or R09085. No gene is listed for this step.
(2) alpha-D-Glucose 6-phosphate <=> D-Fructose 6-phosphate (R13199, EC 5.3.1.9). Catalysed by glucose-6-phosphate isomerase: pgi (HCBAA847_1716).
(3) D-Fructose 6-phosphate => D-Fructose 1,6-bisphosphate. Reaction R00756 or R05805. No gene is listed for this step.
(4) D-Fructose 1,6-bisphosphate <=> Glycerone phosphate + D-Glyceraldehyde 3-phosphate. Reaction R01068 (fba), as in step 5 of module M00165.
(5) Glycerone phosphate <=> D-Glyceraldehyde 3-phosphate. Reaction R01015 (tpiA), as in step 4 of module M00165.
(6) D-Glyceraldehyde 3-phosphate <=> 3-Phospho-D-glyceroyl phosphate. Reaction R01061 (gap_1, HCBAA847_1717), as in step 3 of module M00165.
(7) 3-Phospho-D-glyceroyl phosphate <=> 3-Phospho-D-glycerate. Reaction R01512 (pgk), as in step 2 of module M00165.
(8) 3-Phospho-D-glycerate <=> 2-Phospho-D-glycerate. 2-Phospho-D-glycerate <=> 3-Phospho-D-glycerate (R01518, EC 5.4.2.12). Catalysed by 2,3-bisphosphoglycerate-independent phosphoglycerate mutase: pgm (HCBAA847_0034).
(9) 2-Phospho-D-glycerate <=> Phosphoenolpyruvate. 2-Phospho-D-glycerate <=> Phosphoenolpyruvate + H2O (R00658, EC 4.2.1.11). Catalysed by enolase 1/2/3: eno (HCBAA847_0259).
(10) Phosphoenolpyruvate => Pyruvate. Reaction R00200. No gene is listed for this step.

Methylcitrate cycle (module M00982, partly present)
(1) Oxaloacetate + Propanoyl-CoA <=> 2-Methylcitrate. 2-Methylcitrate + CoA <=> Propanoyl-CoA + Oxaloacetate + H2O (R00931, EC 2.3.3.5). Catalysed by 2-methylcitrate synthase: HCBAA847_1785.
(2) 2-Methylcitrate => 2-Methyl-trans-aconitate. Reaction R11263. No gene is listed for this step.
(3) 2-Methyl-trans-aconitate => (Z)-But-2-ene-1,2,3-tricarboxylate. Reaction R11264. No gene is listed for this step.
- Alternative to steps 2-3: 2-Methylcitrate => (Z)-But-2-ene-1,2,3-tricarboxylate. 2-Methylcitrate <=> (Z)-But-2-ene-1,2,3-tricarboxylate + H2O (R04424, EC 4.2.1.79). Catalysed by 2-methylcitrate dehydratase: HCBAA847_1784.
(4) (Z)-But-2-ene-1,2,3-tricarboxylate <=> (2S,3R)-3-Hydroxybutane-1,2,3-tricarboxylate. (2S,3R)-3-Hydroxybutane-1,2,3-tricarboxylate <=> (Z)-But-2-ene-1,2,3-tricarboxylate + H2O (R04425, EC 4.2.1.99). Catalysed by aconitate hydratase 2 / 2-methylisocitrate dehydratase: HCBAA847_1087.
(5) (2S,3R)-3-Hydroxybutane-1,2,3-tricarboxylate <=> Succinate. (2S,3R)-3-Hydroxybutane-1,2,3-tricarboxylate <=> Pyruvate + Succinate (R00409, EC 4.1.3.30). Catalysed by methylisocitrate lyase: HCBAA847_1786.
(6) Succinate <=> Fumarate. Reaction R02164. No gene is listed for this step.
(7) Fumarate <=> (S)-Malate. Reaction R01082 (HCBAA847_0869, HCBAA847_0870), as in step 5 of module M00173.
(8) (S)-Malate => Oxaloacetate. Reaction R00342 (mdh), as in step 2 of module M00168. Alternatively: (S)-Malate + Quinone <=> Oxaloacetate + Hydroquinone (R00361, EC 1.1.5.4). Catalysed by malate dehydrogenase (quinone): HCBAA847_1101.

Serine biosynthesis, glycerate-3P => serine (module M00020, partly present)
(1) 3-Phospho-D-glycerate => 3-Phosphonooxypyruvate. 3-Phospho-D-glycerate + NAD+ <=> 3-Phosphonooxypyruvate + NADH + H+ (R01513, EC 1.1.1.95). Catalysed by D-3-phosphoglycerate dehydrogenase / 2-oxoglutarate reductase: serA (HCBAA847_0690).
(2) 3-Phosphonooxypyruvate => O-Phospho-L-serine. Reaction R04173. No gene is listed for this step.
(3) O-Phospho-L-serine => L-Serine. O-Phospho-L-serine + H2O <=> L-Serine + Orthophosphate (R00582, EC 3.1.3.3). Catalysed by phosphoserine phosphatase: serB (HCBAA847_2089).

Further reactions
- Acetyl-CoA => Malonyl-CoA. ATP + Acetyl-CoA + HCO3- <=> ADP + Orthophosphate + Malonyl-CoA (R00742, EC 6.4.1.2). Catalysed by acetyl-CoA carboxylase, biotin carboxylase subunit: accC (HCBAA847_1762); acetyl-CoA carboxylase carboxyl transferase subunit beta: accD (HCBAA847_2259); acetyl-CoA carboxylase biotin carboxyl carrier protein: HCBAA847_1763.
- Hydrogen peroxide => Oxygen. 2 Hydrogen peroxide <=> Oxygen + 2 H2O (R00009, EC 1.11.1.6). Catalysed by catalase: katA (HCBAA847_0215), HCBAA847_0874.
- Glycine => L-Serine. 5,10-Methylenetetrahydrofolate + Glycine + H2O <=> Tetrahydrofolate + L-Serine (R00945, EC 2.1.2.1). Catalysed by glycine hydroxymethyltransferase: glyA (HCBAA847_1121).
- 10-Formyltetrahydrofolate => 5,10-Methenyltetrahydrofolate. 5,10-Methenyltetrahydrofolate + H2O <=> 10-Formyltetrahydrofolate + H+ (R01655, EC 3.5.4.9). Catalysed by methylenetetrahydrofolate dehydrogenase (NADP+) / methenyltetrahydrofolate cyclohydrolase: HCBAA847_0719.
- 5,10-Methenyltetrahydrofolate => 5,10-Methylenetetrahydrofolate. 5,10-Methylenetetrahydrofolate + NADP+ <=> 5,10-Methenyltetrahydrofolate + NADPH (R01220, EC 1.5.1.5). Catalysed by methylenetetrahydrofolate dehydrogenase (NADP+) / methenyltetrahydrofolate cyclohydrolase: HCBAA847_0719.
- (S)-Malate <=> Pyruvate + CO2. (S)-Malate + NADP+ <=> Pyruvate + CO2 + NADPH + H+ (R00216, EC 1.1.1.40). Catalysed by malate dehydrogenase (oxaloacetate-decarboxylating)(NADP+): HCBAA847_0111.
- D-Ribose 5-phosphate <=> 5-Phospho-alpha-D-ribose 1-diphosphate. ATP + D-Ribose 5-phosphate <=> AMP + 5-Phospho-alpha-D-ribose 1-diphosphate (R01049, EC 2.7.6.1). Catalysed by ribose-phosphate pyrophosphokinase: prsA (HCBAA847_1360).
- alpha-D-Glucose 6-phosphate <=> beta-D-Fructose 6-phosphate (R02740, EC 5.3.1.9). Catalysed by glucose-6-phosphate isomerase: pgi.
- L-Serine => Ammonia + Pyruvate. L-Serine <=> Pyruvate + Ammonia (R00220, EC 4.3.1.17, 4.3.1.19). Catalysed by L-serine dehydratase: HCBAA847_0685; threonine dehydratase: cysK (HCBAA847_2058).
- Formate => CO2. Formate + NAD+ <=> H+ + CO2 + NADH (R00519, EC 1.17.1.9). Catalysed by formate dehydrogenase major subunit: HCBAA847_0624; formate dehydrogenase iron-sulfur subunit: fdhB (HCBAA847_0625); formate dehydrogenase subunit gamma: fdhC (HCBAA847_0626), HCBAA847_2286.

Modules complete in this genome
- Cysteine biosynthesis, serine => cysteine (M00021)
- Citrate cycle, first carbon oxidation, oxaloacetate => 2-oxoglutarate (M00010)
- PRPP biosynthesis, ribose-5P => PRPP (M00005)
- Phosphate acetyltransferase-acetate kinase pathway, acetyl-CoA => acetate (M00579)
- CAM (Crassulacean acid metabolism), dark (M00168)
- Pyruvate oxidation, pyruvate => acetyl-CoA (M00307)
